A KEGG organism pathway
Organism: Methanocaldococcus lauensis SG7 (Prokaryotes > Archaea > Methanobacteriota > Methanocaldococcus) (part 2 of 2)
Genes are placed on KEGG's reference pathway by orthology. The organism may not use every step.

[Further reactions]
* 2,3-Bis-(O-geranylgeranyl)-sn-glycerol 1-phosphate <=> CDP-2,3-bis-(O-geranylgeranyl)-sn-glycerol. CTP + 2,3-Bis-(O-geranylgeranyl)-sn-glycerol 1-phosphate <=> Diphosphate + CDP-2,3-bis-(O-geranylgeranyl)-sn-glycerol (R08966, EC 2.7.7.67). Catalysed by CDP-2,3-bis-(O-geranylgeranyl)-sn-glycerol synthase: carS (MLAUSG7_0489).
* CDP-2,3-bis-(O-geranylgeranyl)-sn-glycerol <=> 2,3-Bis-(O-geranylgeranyl)-sn-glycero-1-phospho-L-serine. CDP-2,3-bis-(O-geranylgeranyl)-sn-glycerol + L-Serine <=> CMP + 2,3-Bis-(O-geranylgeranyl)-sn-glycero-1-phospho-L-serine (R10255, EC 2.7.8.38). Catalysed by archaetidylserine synthase: pssA (MLAUSG7_0063).
* 2,3-Bis-(O-geranylgeranyl)-sn-glycerol 1-phosphate <=> 2,3-Bis-(O-phytanyl)-sn-glycerol 1-phosphate. 2,3-Bis-(O-phytanyl)-sn-glycerol 1-phosphate + 8 NAD+ <=> 2,3-Bis-(O-geranylgeranyl)-sn-glycerol 1-phosphate + 8 NADH + 8 H+ (R10325, EC 1.3.1.101). Catalysed by digeranylgeranylglycerophospholipid reductase: MLAUSG7_0668.
* 2,3-Bis-(O-geranylgeranyl)-sn-glycerol 1-phosphate <=> 2,3-Bis-(O-phytanyl)-sn-glycerol 1-phosphate. 2,3-Bis-(O-phytanyl)-sn-glycerol 1-phosphate + 8 NADP+ <=> 2,3-Bis-(O-geranylgeranyl)-sn-glycerol 1-phosphate + 8 NADPH + 8 H+ (R10326, EC 1.3.1.101). Catalysed by digeranylgeranylglycerophospholipid reductase: MLAUSG7_0668.
* 2,3-Bis-(O-geranylgeranyl)-sn-glycerol 1-phosphate <=> 2,3-Bis-(O-phytanyl)-sn-glycerol 1-phosphate. 2,3-Bis-(O-phytanyl)-sn-glycerol 1-phosphate + Acceptor <=> 2,3-Bis-(O-geranylgeranyl)-sn-glycerol 1-phosphate + Reduced acceptor (R10331, EC 1.3.7.11). Catalysed by digeranylgeranylglycerophospholipid reductase: MLAUSG7_0668.
* Glycerone phosphate <=> sn-Glycerol 1-phosphate. sn-Glycerol 1-phosphate + NADP+ <=> Glycerone phosphate + NADPH + H+ (R05680, EC 1.1.1.261). Catalysed by glycerol-1-phosphate dehydrogenase [NAD(P)+]: egsA.
* Pyruvate <=> Phosphoenolpyruvate. ATP + Pyruvate + H2O <=> AMP + Phosphoenolpyruvate + Orthophosphate (R00199, EC 2.7.9.2). Catalysed by pyruvate, water dikinase: ppsA (MLAUSG7_0032).
* Pyruvate <=> Phosphoenolpyruvate. ATP + Pyruvate <=> ADP + Phosphoenolpyruvate (R00200, EC 2.7.1.40). Catalysed by pyruvate kinase: MLAUSG7_1372.
* Pyruvate <=> Acetyl-CoA. Pyruvate + CoA + NAD+ <=> Acetyl-CoA + CO2 + NADH + H+ (R00209, EC 1.2.1.104). Catalysed by dihydrolipoyl dehydrogenase: MLAUSG7_0733.
* Pyruvate <=> Acetyl-CoA. 2 Reduced ferredoxin + Acetyl-CoA + CO2 + 2 H+ <=> 2 Oxidized ferredoxin + Pyruvate + CoA (R01196, EC 1.2.7.1, 1.2.7.11). Catalysed by pyruvate ferredoxin oxidoreductase alpha subunit: porA (MLAUSG7_1630); pyruvate ferredoxin oxidoreductase beta subunit: porB (MLAUSG7_1631); pyruvate ferredoxin oxidoreductase delta subunit: porD (MLAUSG7_1629); pyruvate ferredoxin oxidoreductase gamma subunit: porC (MLAUSG7_1628); 2-oxoglutarate/2-oxoacid ferredoxin oxidoreductase subunit alpha: korA (MLAUSG7_1492); 2-oxoglutarate/2-oxoacid ferredoxin oxidoreductase subunit beta: korB (MLAUSG7_0672).
* 4-Coumarate <=> 4-Hydroxystyrene. 4-Coumarate <=> 4-Hydroxystyrene + CO2 (R02952, EC 4.1.1.102). Catalysed by flavin prenyltransferase: ubiX.
* L-Tyrosine <=> 3-(4-Hydroxyphenyl)pyruvate. L-Tyrosine + 2-Oxoglutarate <=> 3-(4-Hydroxyphenyl)pyruvate + L-Glutamate (R00734, EC 2.6.1.1, 2.6.1.9). Catalysed by aspartate aminotransferase: MLAUSG7_0011; histidinol-phosphate aminotransferase: hisC.
* L-Tyrosine <=> Tyramine. L-Tyrosine <=> Tyramine + CO2 (R00736, EC 4.1.1.25). Catalysed by tyrosine decarboxylase / aspartate 1-decarboxylase: mfnA.
* 2-Oxoglutarate <=> (R)-2-Hydroxybutane-1,2,4-tricarboxylate. Acetyl-CoA + H2O + 2-Oxoglutarate <=> (R)-2-Hydroxybutane-1,2,4-tricarboxylate + CoA (R00271, EC 2.3.3.14). Catalysed by methanogen homocitrate synthase: aksA (MLAUSG7_0108).
* (R)-2-Hydroxybutane-1,2,4-tricarboxylate <=> (Z)-But-1-ene-1,2,4-tricarboxylate. (R)-2-Hydroxybutane-1,2,4-tricarboxylate <=> (Z)-But-1-ene-1,2,4-tricarboxylate + H2O (R03444, EC 4.2.1.114). Catalysed by methanogen homoaconitase large subunit: hacA (MLAUSG7_0432); methanogen homoaconitase small subunit: hacB (MLAUSG7_0025).
* 2-Oxoglutarate <=> Succinyl-CoA. 2 Reduced ferredoxin + Succinyl-CoA + CO2 + 2 H+ <=> 2 Oxidized ferredoxin + 2-Oxoglutarate + CoA (R01197, EC 1.2.7.11, 1.2.7.3). Catalysed by 2-oxoglutarate/2-oxoacid ferredoxin oxidoreductase subunit alpha: korA; 2-oxoglutarate/2-oxoacid ferredoxin oxidoreductase subunit beta: korB; 2-oxoglutarate ferredoxin oxidoreductase subunit delta: MLAUSG7_0147; 2-oxoglutarate ferredoxin oxidoreductase subunit gamma: korC (MLAUSG7_0671).
* 2-Oxoglutarate <=> Succinyl-CoA. 2-Oxoglutarate + CoA + NAD+ <=> Succinyl-CoA + CO2 + NADH + H+ (R08549, EC 1.2.1.105). Catalysed by dihydrolipoyl dehydrogenase: MLAUSG7_0733.
* L-Glutamate <=> N-Acetyl-L-glutamate. Acetyl-CoA + L-Glutamate <=> CoA + N-Acetyl-L-glutamate (R00259, EC 2.3.1.1). Catalysed by glutamate N-acetyltransferase / amino-acid N-acetyltransferase: argJ (MLAUSG7_0386).
* N-Acetyl-L-glutamate <=> N-Acetyl-L-glutamate 5-phosphate. ATP + N-Acetyl-L-glutamate <=> ADP + N-Acetyl-L-glutamate 5-phosphate (R02649, EC 2.7.2.8). Catalysed by acetylglutamate kinase: argB (MLAUSG7_1105).
* Protoporphyrin <=> Magnesium protoporphyrin. ATP + Protoporphyrin + Magnesium cation + H2O <=> ADP + Orthophosphate + Magnesium protoporphyrin + 2 H+ (R03877, EC 6.6.1.1). Catalysed by magnesium chelatase subunit I: MLAUSG7_0545.
* 3-Phospho-D-glycerate <=> 3-Phospho-D-glyceroyl phosphate. ATP + 3-Phospho-D-glycerate <=> ADP + 3-Phospho-D-glyceroyl phosphate (R01512, EC 2.7.2.3). Catalysed by phosphoglycerate kinase: pgk (MLAUSG7_0728).
* 3-Phospho-D-glycerate <=> 3-Phosphonooxypyruvate. 3-Phospho-D-glycerate + NAD+ <=> 3-Phosphonooxypyruvate + NADH + H+ (R01513, EC 1.1.1.95). Catalysed by D-3-phosphoglycerate dehydrogenase / 2-oxoglutarate reductase: serA (MLAUSG7_0854).
* L-Serine <=> O-Phospho-L-serine. O-Phospho-L-serine + H2O <=> L-Serine + Orthophosphate (R00582, EC 3.1.3.3). Catalysed by phosphoserine phosphatase: MLAUSG7_1550.
* 2-(2'-Methylthio)ethylmalic acid <=> 3-(2'-Methylthio)ethylmalic acid (R08620, EC 4.2.1.170). Catalysed by 3-isopropylmalate/(R)-2-methylmalate dehydratase large subunit: leuC.
* 2-Oxo-5-methylthiopentanoic acid <=> Homomethionine. 2-Oxo-5-methylthiopentanoic acid + L-Amino acid <=> Homomethionine + 2-Oxo acid (R08622, EC 2.6.1.-). Catalysed by branched-chain amino acid aminotransferase: ilvE.
* L-Homocysteine <=> L-Methionine. 5-Methyltetrahydropteroyltri-L-glutamate + L-Homocysteine <=> Tetrahydropteroyltri-L-glutamate + L-Methionine (R04405, EC 2.1.1.14). Catalysed by 5-methyltetrahydropteroyltriglutamate--homocysteine methyltransferase: metE (MLAUSG7_1243).
* 2-Phospho-D-glycerate <=> Phosphoenolpyruvate. 2-Phospho-D-glycerate <=> Phosphoenolpyruvate + H2O (R00658, EC 4.2.1.11). Catalysed by enolase 1/2/3: eno (MLAUSG7_0470).
* 2-Phospho-D-glycerate <=> 3-Phospho-D-glycerate (R01518, EC 5.4.2.12). Catalysed by 2,3-bisphosphoglycerate-independent phosphoglycerate mutase: apgM (MLAUSG7_0554), apgM (MLAUSG7_0842).
* Ammonia <=> L-Glutamine. L-Glutamine + H2O <=> L-Glutamate + Ammonia (R00256, EC 3.5.1.2, 6.3.5.5). Catalysed by carbamoyl-phosphate synthase small subunit: carA; phosphoribosylformylglycinamidine synthase subunit PurQ / glutaminase: purQ (MLAUSG7_1225).
* Phosphatidylserine <=> Phosphatidylethanolamine. Phosphatidylserine <=> Phosphatidylethanolamine + CO2 (R02055, EC 4.1.1.65). Catalysed by phosphatidylserine decarboxylase: asd (MLAUSG7_0294).
* ADP <=> ATP. ATP + NDP <=> ADP + Nucleoside triphosphate (R00331, EC 2.7.4.6). Catalysed by nucleoside-diphosphate kinase: ndk (MLAUSG7_0018).
* N-Acetyl-L-glutamate 5-semialdehyde <=> N-Acetyl-L-glutamate 5-phosphate. N-Acetyl-L-glutamate 5-semialdehyde + Orthophosphate + NADP+ <=> N-Acetyl-L-glutamate 5-phosphate + NADPH + H+ (R03443, EC 1.2.1.38). Catalysed by N-acetyl-gamma-glutamyl-phosphate reductase: argC (MLAUSG7_0092).
* S-Adenosylmethioninamine + Putrescine <=> Spermidine. S-Adenosylmethioninamine + Putrescine <=> 5'-Methylthioadenosine + Spermidine (R01920, EC 2.5.1.16). Catalysed by spermidine synthase: speE (MLAUSG7_1539).
* D-Ribulose 5-phosphate <=> D-Xylulose 5-phosphate (R01529, EC 5.1.3.1). Catalysed by ribulose-phosphate 3-epimerase: rpe (MLAUSG7_1009).
* D-Fructose 1,6-bisphosphate <=> Glycerone phosphate + D-Glyceraldehyde 3-phosphate (R01068, EC 4.1.2.13). Catalysed by fructose 1,6-bisphosphate aldolase/phosphatase: fbp (MLAUSG7_0106); fructose-bisphosphate aldolase / 6-deoxy-5-ketofructose 1-phosphate synthase: MLAUSG7_0763; fructose-bisphosphate aldolase / 2-amino-3,7-dideoxy-D-threo-hept-6-ulosonate synthase: aroA (MLAUSG7_1335).
* D-Glyceraldehyde 3-phosphate <=> Glycerone phosphate (R01015, EC 5.3.1.1). Catalysed by triosephosphate isomerase (TIM): tpiA (MLAUSG7_1342).
* D-Glyceraldehyde 3-phosphate <=> 3-Phospho-D-glyceroyl phosphate. D-Glyceraldehyde 3-phosphate + Orthophosphate + NAD+ <=> 3-Phospho-D-glyceroyl phosphate + NADH + H+ (R01061, EC 1.2.1.59). Catalysed by glyceraldehyde-3-phosphate dehydrogenase (NAD(P)+) (phosphorylating): gap (MLAUSG7_1031).
* D-Glyceraldehyde 3-phosphate <=> 3-Phospho-D-glyceroyl phosphate. D-Glyceraldehyde 3-phosphate + Orthophosphate + NADP+ <=> 3-Phospho-D-glyceroyl phosphate + NADPH + H+ (R01063, EC 1.2.1.59). Catalysed by glyceraldehyde-3-phosphate dehydrogenase (NAD(P)+) (phosphorylating): gap.
* D-Glyceraldehyde 3-phosphate + D-Fructose 6-phosphate <=> D-Erythrose 4-phosphate + D-Xylulose 5-phosphate. D-Fructose 6-phosphate + D-Glyceraldehyde 3-phosphate <=> D-Erythrose 4-phosphate + D-Xylulose 5-phosphate (R01067, EC 2.2.1.1). Catalysed by transketolase: MLAUSG7_1008, MLAUSG7_1010.
* D-Glyceraldehyde 3-phosphate + Sedoheptulose 7-phosphate <=> D-Xylulose 5-phosphate + D-Ribose 5-phosphate. Sedoheptulose 7-phosphate + D-Glyceraldehyde 3-phosphate <=> D-Ribose 5-phosphate + D-Xylulose 5-phosphate (R01641, EC 2.2.1.1). Catalysed by transketolase: MLAUSG7_1008, MLAUSG7_1010.
* D-Ribose 5-phosphate <=> 5-Phospho-alpha-D-ribose 1-diphosphate. ATP + D-Ribose 5-phosphate <=> AMP + 5-Phospho-alpha-D-ribose 1-diphosphate (R01049, EC 2.7.6.1). Catalysed by ribose-phosphate pyrophosphokinase: prs (MLAUSG7_0964).
* D-Ribose 5-phosphate <=> D-Ribulose 5-phosphate (R01056, EC 5.3.1.6). Catalysed by ribose 5-phosphate isomerase A: rpiA (MLAUSG7_0810).
* D-Glyceraldehyde 3-phosphate + Sedoheptulose 7-phosphate <=> D-Erythrose 4-phosphate + D-Fructose 6-phosphate. Sedoheptulose 7-phosphate + D-Glyceraldehyde 3-phosphate <=> D-Erythrose 4-phosphate + D-Fructose 6-phosphate (R08575, EC 2.2.1.2). Catalysed by transaldolase: tal (MLAUSG7_0166).
* D-Fructose 6-phosphate <=> D-Fructose 1,6-bisphosphate. D-Fructose 1,6-bisphosphate + H2O <=> D-Fructose 6-phosphate + Orthophosphate (R00762, EC 3.1.3.11). Catalysed by fructose 1,6-bisphosphate aldolase/phosphatase: fbp.
* D-Fructose 1,6-bisphosphate <=> 6-Deoxy-5-ketofructose 1-phosphate. Methylglyoxal + D-Fructose 1,6-bisphosphate <=> D-Glyceraldehyde 3-phosphate + 6-Deoxy-5-ketofructose 1-phosphate (R10049, EC 2.2.1.11). Catalysed by fructose-bisphosphate aldolase / 6-deoxy-5-ketofructose 1-phosphate synthase: MLAUSG7_0763.
* L-Aspartate 4-semialdehyde + 6-Deoxy-5-ketofructose 1-phosphate <=> 2-Amino-3,7-dideoxy-D-threo-hept-6-ulosonic acid. L-Aspartate 4-semialdehyde + 6-Deoxy-5-ketofructose 1-phosphate <=> 2-Amino-3,7-dideoxy-D-threo-hept-6-ulosonic acid + Hydroxypyruvaldehyde phosphate (R08568, EC 2.2.1.10). Catalysed by fructose-bisphosphate aldolase / 2-amino-3,7-dideoxy-D-threo-hept-6-ulosonate synthase: aroA.
* 2-Amino-3,7-dideoxy-D-threo-hept-6-ulosonic acid <=> 3-Dehydroquinate. 2-Amino-3,7-dideoxy-D-threo-hept-6-ulosonic acid + H2O + NAD+ <=> 3-Dehydroquinate + Ammonia + NADH + H+ (R08569, EC 1.4.1.24). Catalysed by 3-dehydroquinate synthase II: aroB (MLAUSG7_1286).
* D-Fructose 6-phosphate <=> D-Fructose 1,6-bisphosphate. ADP + D-Fructose 6-phosphate <=> AMP + D-Fructose 1,6-bisphosphate (R05805, EC 2.7.1.146). Catalysed by ADP-dependent phosphofructokinase/glucokinase: pfkC (MLAUSG7_0561).
* 2-Oxoadipate <=> Glutaryl-CoA. 2-Oxoadipate + CoA + NAD+ <=> Glutaryl-CoA + CO2 + NADH + H+ (R01933, EC 1.2.1.-). Catalysed by dihydrolipoyl dehydrogenase: MLAUSG7_0733.
* Sirohydrochlorin <=> Nickel-sirohydrochlorin. Sirohydrochlorin + Nickel(2+) <=> Nickel-sirohydrochlorin + 2 H+ (R11626, EC 4.99.1.11). Catalysed by sirohydrochlorin cobalto/nickelchelatase: cbiX (MLAUSG7_0577).
* Nickel-sirohydrochlorin a,c-diamide <=> 15,17(3)-Seco-F430-17(3)-acid. ATP + Nickel-sirohydrochlorin a,c-diamide + 3 Reduced acceptor + H2O <=> ADP + Orthophosphate + 15,17(3)-Seco-F430-17(3)-acid + 3 Acceptor (R11628, EC 6.3.3.7). Catalysed by Ni-sirohydrochlorin a,c-diamide reductive cyclase subunit CfbD: cfbD (MLAUSG7_0646).
* 15,17(3)-Seco-F430-17(3)-acid <=> Coenzyme F430. 15,17(3)-Seco-F430-17(3)-acid + ATP <=> Coenzyme F430 + ADP + Orthophosphate (R11629, EC 6.4.1.9). Catalysed by coenzyme F430 synthetase: cfbE (MLAUSG7_0002).
* Indole <=> L-Tryptophan. L-Serine + Indole <=> L-Tryptophan + H2O (R00674, EC 4.2.1.20). Catalysed by tryptophan synthase alpha chain: trpA; tryptophan synthase beta chain: trpB.
* S-Adenosyl-L-methionine <=> S-Adenosylmethioninamine. S-Adenosyl-L-methionine + H+ <=> S-Adenosylmethioninamine + CO2 (R00178, EC 4.1.1.50). Catalysed by S-adenosylmethionine decarboxylase: speH (MLAUSG7_1538).
* L-Arginine <=> Agmatine. L-Arginine <=> Agmatine + CO2 (R00566, EC 4.1.1.19). Catalysed by arginine decarboxylase: pdaD (MLAUSG7_1537).
* Agmatine <=> Putrescine. Agmatine + H2O <=> Putrescine + Urea (R01157, EC 3.5.3.11). Catalysed by agmatinase: MLAUSG7_1540.
* Prephenate <=> 3-(4-Hydroxyphenyl)pyruvate. Prephenate + NAD+ <=> 3-(4-Hydroxyphenyl)pyruvate + CO2 + NADH + H+ (R01728, EC 1.3.1.12). Catalysed by prephenate dehydrogenase: MLAUSG7_1610.
* (S)-Malate <=> Fumarate. (S)-Malate <=> Fumarate + H2O (R01082, EC 4.2.1.2). Catalysed by fumarate hydratase subunit alpha: MLAUSG7_1132; fumarate hydratase subunit beta: MLAUSG7_0285.
* alpha-D-Glucose 6-phosphate <=> beta-D-Glucose 6-phosphate (R02739, EC 5.3.1.9). Catalysed by glucose-6-phosphate isomerase: pgi (MLAUSG7_0560).
* alpha-D-Glucose 6-phosphate <=> beta-D-Fructose 6-phosphate (R02740, EC 5.3.1.9). Catalysed by glucose-6-phosphate isomerase: pgi.
* alpha-D-Glucose 6-phosphate <=> D-Fructose 6-phosphate (R13199, EC 5.3.1.9). Catalysed by glucose-6-phosphate isomerase: pgi.
* D-Glucose 6-phosphate <=> D-Fructose 6-phosphate (R00771, EC 5.3.1.9). Catalysed by glucose-6-phosphate isomerase: pgi.
* 1D-myo-Inositol 3-phosphate <=> myo-Inositol. 1D-myo-Inositol 3-phosphate + H2O <=> myo-Inositol + Orthophosphate (R01187, EC 3.1.3.25). Catalysed by myo-inositol-1(or 4)-monophosphatase: suhB (MLAUSG7_1371).
* Starch <=> D-Glucose 1-phosphate. Starch + Orthophosphate <=> Amylose + D-Glucose 1-phosphate (R02111, EC 2.4.1.1). Catalysed by glycogen phosphorylase: MLAUSG7_0079.
* Starch <=> Maltose + Dextrin. Starch <=> Dextrin + Maltose (R02112, EC 3.2.1.1). Catalysed by alpha-amylase: MLAUSG7_0555.
* Maltodextrin <=> Maltose. Maltodextrin + H2O <=> Maltose (R11262, EC 3.2.1.1). Catalysed by alpha-amylase: MLAUSG7_0555.
* Succinate <=> Succinyl-CoA. ATP + Succinate + CoA <=> ADP + Orthophosphate + Succinyl-CoA (R00405, EC 6.2.1.5). Catalysed by succinyl-CoA synthetase alpha subunit: sucD (MLAUSG7_1288); succinyl-CoA synthetase beta subunit: sucC (MLAUSG7_0447).
* Succinate <=> Fumarate. Fumarate + Coenzyme M + Coenzyme B <=> Succinate + Coenzyme M 7-mercaptoheptanoylthreonine-phosphate heterodisulfide (R10660, EC 1.3.4.1). Catalysed by fumarate reductase (CoM/CoB) subunit A: MLAUSG7_1167; fumarate reductase (CoM/CoB) subunit B: MLAUSG7_0989.
* Aminofructose 6-phosphate <=> Iminoerythrose 4-phosphate. Aminofructose 6-phosphate + D-Ribose 5-phosphate <=> Iminoerythrose 4-phosphate + Sedoheptulose 7-phosphate (R06590, EC 2.2.1.1). Catalysed by transketolase: MLAUSG7_1008, MLAUSG7_1010.
* AMP <=> ADP. ATP + AMP <=> 2 ADP (R00127, EC 2.7.4.3). Catalysed by adenylate kinase: adkA (MLAUSG7_0213); adenylate kinase: MLAUSG7_0048.
* IMP <=> 1-(5'-Phosphoribosyl)-5-formamido-4-imidazolecarboxamide. IMP + H2O <=> 1-(5'-Phosphoribosyl)-5-formamido-4-imidazolecarboxamide (R01127, EC 3.5.4.10). Catalysed by IMP cyclohydrolase: purO (MLAUSG7_0737).
* IMP <=> Xanthosine 5'-phosphate. IMP + NAD+ + H2O <=> Xanthosine 5'-phosphate + NADH + H+ (R01130, EC 1.1.1.205). Catalysed by IMP dehydrogenase: guaB (MLAUSG7_1355).
* Xanthosine 5'-phosphate <=> Xanthosine. Xanthosine 5'-phosphate + H2O <=> Xanthosine + Orthophosphate (R02719, EC 3.1.3.5). Catalysed by 5'/3'-nucleotidase: surE (MLAUSG7_0517).
* Sulfate <=> Adenylyl sulfate. ATP + Sulfate <=> Diphosphate + Adenylyl sulfate (R00529, EC 2.7.7.4). Catalysed by sulfate adenylyltransferase: sat (MLAUSG7_1579).
* L-Asparagine <=> L-Aspartate. ATP + L-Aspartate + L-Glutamine + H2O <=> AMP + Diphosphate + L-Asparagine + L-Glutamate (R00578, EC 6.3.5.4). Catalysed by asparagine synthase (glutamine-hydrolysing): MLAUSG7_1442, MLAUSG7_1574.
* N-Acetylornithine <=> L-Ornithine. N-Acetylornithine + H2O <=> Acetate + L-Ornithine (R00669, EC 3.5.1.16). Catalysed by acetylornithine deacetylase: MLAUSG7_1098.
* 5-Phosphoribosylamine <=> 5-Phospho-alpha-D-ribose 1-diphosphate. 5-Phosphoribosylamine + Diphosphate + L-Glutamate <=> L-Glutamine + 5-Phospho-alpha-D-ribose 1-diphosphate + H2O (R01072, EC 2.4.2.14). Catalysed by amidophosphoribosyltransferase: purF (MLAUSG7_0368).
* L-Leucine <=> 4-Methyl-2-oxopentanoate. L-Leucine + 2-Oxoglutarate <=> 4-Methyl-2-oxopentanoate + L-Glutamate (R01090, EC 2.6.1.42). Catalysed by branched-chain amino acid aminotransferase: ilvE.
* beta-D-Glucose <=> beta-D-Glucose 6-phosphate. beta-D-Glucose + ADP <=> beta-D-Glucose 6-phosphate + AMP (R09086, EC 2.7.1.147). Catalysed by ADP-dependent phosphofructokinase/glucokinase: pfkC.
* Homoisocitrate <=> 2-Oxoadipate. Homoisocitrate + NAD+ <=> 2-Oxoadipate + CO2 + NADH + H+ (R01934, EC 1.1.1.87). Catalysed by methanogen homoisocitrate dehydrogenase: aksF (MLAUSG7_1557).
* N-Acetylornithine <=> N-Acetyl-L-glutamate 5-semialdehyde. N-Acetylornithine + 2-Oxoglutarate <=> N-Acetyl-L-glutamate 5-semialdehyde + L-Glutamate (R02283, EC 2.6.1.11). Catalysed by acetylornithine/N-succinyldiaminopimelate aminotransferase: argD (MLAUSG7_0426).
* 5-Phosphoribosylamine <=> 5'-Phosphoribosylglycinamide. ATP + 5-Phosphoribosylamine + Glycine <=> ADP + Orthophosphate + 5'-Phosphoribosylglycinamide (R04144, EC 6.3.4.13). Catalysed by phosphoribosylamine---glycine ligase: purD (MLAUSG7_0405).
* 5'-Phosphoribosyl-N-formylglycinamide <=> 2-(Formamido)-N1-(5'-phosphoribosyl)acetamidine. ATP + 5'-Phosphoribosyl-N-formylglycinamide + L-Glutamine + H2O <=> ADP + Orthophosphate + 2-(Formamido)-N1-(5'-phosphoribosyl)acetamidine + L-Glutamate (R04463, EC 6.3.5.3). Catalysed by phosphoribosylformylglycinamidine synthase subunit PurS: purS (MLAUSG7_1437); phosphoribosylformylglycinamidine synthase subunit PurQ / glutaminase: purQ; phosphoribosylformylglycinamidine synthase subunit PurL: purL (MLAUSG7_0017).
* 2-(Formamido)-N1-(5'-phosphoribosyl)acetamidine <=> Aminoimidazole ribotide. ATP + 2-(Formamido)-N1-(5'-phosphoribosyl)acetamidine <=> ADP + Orthophosphate + Aminoimidazole ribotide (R04208, EC 6.3.3.1). Catalysed by phosphoribosylformylglycinamidine cyclo-ligase: purM (MLAUSG7_0369).
* 5-Carboxyamino-1-(5-phospho-D-ribosyl)imidazole <=> 1-(5-Phospho-D-ribosyl)-5-amino-4-imidazolecarboxylate (R07405, EC 5.4.99.18). Catalysed by 5-(carboxyamino)imidazole ribonucleotide mutase: purE (MLAUSG7_0286).
* 1-(5-Phospho-D-ribosyl)-5-amino-4-imidazolecarboxylate <=> 1-(5'-Phosphoribosyl)-5-amino-4-(N-succinocarboxamide)-imidazole. ATP + 1-(5-Phospho-D-ribosyl)-5-amino-4-imidazolecarboxylate + L-Aspartate <=> ADP + Orthophosphate + 1-(5'-Phosphoribosyl)-5-amino-4-(N-succinocarboxamide)-imidazole (R04591, EC 6.3.2.6). Catalysed by phosphoribosylaminoimidazole-succinocarboxamide synthase: purC (MLAUSG7_1436).
* 1-(5'-Phosphoribosyl)-5-amino-4-(N-succinocarboxamide)-imidazole <=> 1-(5'-Phosphoribosyl)-5-amino-4-imidazolecarboxamide. 1-(5'-Phosphoribosyl)-5-amino-4-(N-succinocarboxamide)-imidazole <=> Fumarate + 1-(5'-Phosphoribosyl)-5-amino-4-imidazolecarboxamide (R04559, EC 4.3.2.2). Catalysed by adenylosuccinate lyase: purB (MLAUSG7_1327).
* 1-(5'-Phosphoribosyl)-5-amino-4-imidazolecarboxamide <=> 1-(5'-Phosphoribosyl)-5-formamido-4-imidazolecarboxamide. Formate + ATP + 1-(5'-Phosphoribosyl)-5-amino-4-imidazolecarboxamide <=> ADP + Orthophosphate + 1-(5'-Phosphoribosyl)-5-formamido-4-imidazolecarboxamide (R06975, EC 6.3.4.23). Catalysed by 5-formaminoimidazole-4-carboxamide-1-(beta)-D-ribofuranosyl 5'-monophosphate synthetase: purP (MLAUSG7_1026).
* 5'-Phosphoribosylglycinamide <=> 5'-Phosphoribosyl-N-formylglycinamide. Formate + ATP + 5'-Phosphoribosylglycinamide <=> ADP + Orthophosphate + 5'-Phosphoribosyl-N-formylglycinamide (R06974, EC 6.3.1.21). Catalysed by phosphoribosylglycinamide formyltransferase 2: purT (MLAUSG7_0789).
* Homoisocitrate <=> (Z)-But-1-ene-1,2,4-tricarboxylate. Homoisocitrate <=> (Z)-But-1-ene-1,2,4-tricarboxylate + H2O (R04371, EC 4.2.1.114). Catalysed by methanogen homoaconitase large subunit: hacA; methanogen homoaconitase small subunit: hacB.
* alpha-D-Glucose <=> alpha-D-Glucose 6-phosphate. alpha-D-Glucose + ADP <=> alpha-D-Glucose 6-phosphate + AMP (R09085, EC 2.7.1.147). Catalysed by ADP-dependent phosphofructokinase/glucokinase: pfkC.
* UDP-glucose <=> D-Glucose 1-phosphate. UTP + D-Glucose 1-phosphate <=> Diphosphate + UDP-glucose (R00289, EC 2.7.7.9). Catalysed by UTP--glucose-1-phosphate uridylyltransferase: MLAUSG7_1570.
* Enzyme N6-(dihydrolipoyl)lysine + NAD+ <=> Enzyme N6-(lipoyl)lysine + NADH + H+ (R07618, EC 1.8.1.4). Catalysed by dihydrolipoyl dehydrogenase: MLAUSG7_0733.

[Other genes on the map]
* MLAUSG7_1396: conserved protein of unknown function [K28013; EC 4.3.1.12]

Name of this pathway: Biosynthesis of secondary metabolites - Methanocaldococcus lauensis SG7
KEGG pathway mesg01110

[Modules complete in this genome]
* Lysine biosynthesis, DAP aminotransferase pathway, aspartate => lysine (M00527)
* Valine/isoleucine biosynthesis, pyruvate => valine / 2-oxobutanoate => isoleucine (M00019)
* Tryptophan biosynthesis, chorismate => tryptophan (M00023)
* C10-C20 isoprenoid biosynthesis, bacteria (M00364)
* C10-C20 isoprenoid biosynthesis, archaea (M00365)
* Threonine biosynthesis, aspartate => homoserine => threonine (M00018)
* Leucine biosynthesis, 2-oxoisovalerate => 2-oxoisocaproate (M00432)
* C5 isoprenoid biosynthesis, mevalonate pathway, archaea (M00849)

[Related pathways]
* Glycolysis / Gluconeogenesis; Citrate cycle (TCA cycle); Pentose phosphate pathway; Ascorbate and aldarate metabolism; Arginine biosynthesis; Purine metabolism; Alanine, aspartate and glutamate metabolism; Glycine, serine and threonine metabolism; Monobactam biosynthesis; Cysteine and methionine metabolism; Valine, leucine and isoleucine degradation; Valine, leucine and isoleucine biosynthesis; Lysine biosynthesis; Histidine metabolism; Tryptophan metabolism; Phenylalanine, tyrosine and tryptophan biosynthesis; Novobiocin biosynthesis; Starch and sucrose metabolism; Streptomycin biosynthesis; Glycerophospholipid metabolism; Glyoxylate and dicarboxylate metabolism; Butanoate metabolism; Riboflavin metabolism; Pantothenate and CoA biosynthesis; Porphyrin metabolism; Terpenoid backbone biosynthesis; Biosynthesis of various plant secondary metabolites
